A KEGG organism pathway
Organism: Synechocystis sp. PCC 6803 (Prokaryotes > Bacteria > Cyanobacteriota > Synechocystis) (part 3 of 6)
Derived from the reference map by orthology, which does not show that the pathway is active here.

Reaction sequence 36:
Step 3: beta-Carotene => beta-Cryptoxanthin. beta-Carotene + 2 Reduced ferredoxin + H+ + Oxygen <=> beta-Cryptoxanthin + 2 Oxidized ferredoxin + H2O (R07558, EC 1.14.13.-). Catalysed by beta-carotene hydroxylase: bhy (sll1468).
Step 4: beta-Cryptoxanthin => Zeaxanthin. beta-Cryptoxanthin + 2 Reduced ferredoxin + H+ + Oxygen <=> Zeaxanthin + 2 Oxidized ferredoxin + H2O (R07559, EC 1.14.13.-). Catalysed by beta-carotene hydroxylase: bhy.

Reaction sequence 37:
Step 1: Dimethylallyl diphosphate + Isopentenyl diphosphate <=> Geranyl diphosphate. Dimethylallyl diphosphate + Isopentenyl diphosphate <=> Diphosphate + Geranyl diphosphate (R01658, EC 2.5.1.1). Catalysed by geranylgeranyl diphosphate synthase, type II: crtE (slr0739).
Step 2: Geranyl diphosphate + Isopentenyl diphosphate <=> trans,trans-Farnesyl diphosphate. Geranyl diphosphate + Isopentenyl diphosphate <=> Diphosphate + trans,trans-Farnesyl diphosphate (R02003, EC 2.5.1.10). Catalysed by geranylgeranyl diphosphate synthase, type II: crtE.
Step 3: trans,trans-Farnesyl diphosphate + Isopentenyl diphosphate <=> Geranylgeranyl diphosphate. trans,trans-Farnesyl diphosphate + Isopentenyl diphosphate <=> Diphosphate + Geranylgeranyl diphosphate (R02061, EC 2.5.1.29). Catalysed by geranylgeranyl diphosphate synthase, type II: crtE.

Reaction sequence 38:
Step 1: L-Glutamate <=> L-Glutamyl 5-phosphate. ATP + L-Glutamate <=> ADP + L-Glutamyl 5-phosphate (R00239, EC 2.7.2.11). Catalysed by glutamate 5-kinase: proB (slr2035).
Step 2: L-Glutamyl 5-phosphate <=> L-Glutamate 5-semialdehyde. L-Glutamate 5-semialdehyde + Orthophosphate + NADP+ <=> L-Glutamyl 5-phosphate + NADPH + H+ (R03313, EC 1.2.1.41). Catalysed by glutamate-5-semialdehyde dehydrogenase: proA (sll0373), proA (sll0461).
Step 3: L-Glutamate 5-semialdehyde <=> (S)-1-Pyrroline-5-carboxylate. L-Glutamate 5-semialdehyde <=> (S)-1-Pyrroline-5-carboxylate + H2O (R03314). Non-enzymatic.
Step 4: (S)-1-Pyrroline-5-carboxylate <=> L-Proline. L-Proline + NADP+ <=> (S)-1-Pyrroline-5-carboxylate + NADPH + H+ (R01251, EC 1.5.1.2). Catalysed by pyrroline-5-carboxylate reductase: proC (slr0661).

Reaction sequence 39:
Step 1: D-Glucose 1-phosphate <=> UDP-glucose. Reaction R00289 (sll1558), as in step 1 of reaction sequence 33.
Step 2: UDP-glucose <=> UDP-6-sulfoquinovose. UDP-glucose + Sulfite <=> UDP-6-sulfoquinovose + H2O (R05775, EC 3.13.1.1). Catalysed by UDP-sulfoquinovose synthase: sqdB (slr1020).
Step 3: UDP-6-sulfoquinovose + 1,2-Diacyl-sn-glycerol <=> Sulfoquinovosyldiacylglycerol. UDP-6-sulfoquinovose + 1,2-Diacyl-sn-glycerol <=> Sulfoquinovosyldiacylglycerol + UDP (R06867). Catalysed by sulfoquinovosyltransferase: slr0384.

Reaction sequence 40:
Step 1: L-Serine <=> O-Acetyl-L-serine. L-Serine + Acetyl-CoA <=> O-Acetyl-L-serine + CoA (R00586, EC 2.3.1.30). Catalysed by serine O-acetyltransferase: cysE (slr1348).
Step 2: O-Acetyl-L-serine + Hydrogen sulfide <=> L-Cysteine. O-Acetyl-L-serine + Hydrogen sulfide <=> L-Cysteine + Acetate (R00897, EC 2.5.1.47). Catalysed by cysteine synthase: cysM (sll0712), cysK (slr1842).

Reaction sequence 41:
Step 1: Nitrate <=> Nitrite. Nitrite + H2O + 2 Oxidized ferredoxin <=> Nitrate + 2 Reduced ferredoxin (R00791, EC 1.7.7.2). Catalysed by ferredoxin-nitrate reductase: narB (sll1454).
Step 2: Nitrite <=> Ammonia. Ammonia + 2 H2O + 6 Oxidized ferredoxin <=> Nitrite + 6 Reduced ferredoxin + 6 H+ (R00790, EC 1.7.7.1). Catalysed by ferredoxin-nitrite reductase: nirA (slr0898).

Reaction sequence 42:
Step 1: Acetyl-CoA <=> Acetyl phosphate. Acetyl-CoA + Orthophosphate <=> CoA + Acetyl phosphate (R00230, EC 2.3.1.8). Catalysed by phosphate acetyltransferase: pta (slr2132).
Step 2: Acetyl phosphate <=> Acetate. ATP + Acetate <=> ADP + Acetyl phosphate (R00315, EC 2.7.2.1). Catalysed by acetate kinase: ackA (sll1299).

Reaction sequence 43:
Step 1: Phosphoenolpyruvate + CO2 <=> Oxaloacetate. Orthophosphate + Oxaloacetate <=> H2O + Phosphoenolpyruvate + CO2 (R00345, EC 4.1.1.31). Catalysed by phosphoenolpyruvate carboxylase: ppc (sll0920).
Step 2: Oxaloacetate <=> (S)-Malate. (S)-Malate + NAD+ <=> Oxaloacetate + NADH + H+ (R00342, EC 1.1.1.37). Catalysed by malate dehydrogenase: citH (sll0891).

Reaction sequence 44:
Step 1: L-Proline <=> (S)-1-Pyrroline-5-carboxylate. L-Proline + Quinone <=> (S)-1-Pyrroline-5-carboxylate + Hydroquinone (R01253, EC 1.5.5.2). Catalysed by RHH-type transcriptional regulator, proline utilization regulon repressor / proline dehydrogenase / delta 1-pyrroline-5-carboxylate dehydrogenase: putA (sll1561).
Step 2: (S)-1-Pyrroline-5-carboxylate <=> L-Glutamate 5-semialdehyde. L-Glutamate 5-semialdehyde <=> (S)-1-Pyrroline-5-carboxylate + H2O (R03314). Non-enzymatic.
Step 3: L-Glutamate 5-semialdehyde <=> L-Glutamate. L-Glutamate 5-semialdehyde + NADP+ + H2O <=> L-Glutamate + NADPH + H+ (R13148, EC 1.2.1.88). Catalysed by RHH-type transcriptional regulator, proline utilization regulon repressor / proline dehydrogenase / delta 1-pyrroline-5-carboxylate dehydrogenase: putA.

Reaction sequence 45 (genes listed for only part of it):
Step 1: Acetyl-CoA + Oxaloacetate <=> Citrate. Reaction R00351 (gltA), as in step 1 of reaction sequence 14.
Step 2: Citrate <=> Isocitrate. Reaction R01325 (slr0665), as in step 2 of reaction sequence 14. Then: Reaction R01900 (slr0665), as in step 2 of reaction sequence 14. Alternatively: Reaction R01324 (slr0665), as in step 2 of reaction sequence 14.
Step 3: Isocitrate <=> 2-Oxoglutarate. Reaction R01899 (icd), as in step 3 of reaction sequence 14. Then: Reaction R00268 (icd), as in step 3 of reaction sequence 14. Alternatively: Reaction R00267 (icd), as in step 3 of reaction sequence 14.
Step 4: 2-Oxoglutarate + Enzyme N6-(lipoyl)lysine => [Dihydrolipoyllysine-residue succinyltransferase] S-succinyldihydrolipoyllysine. Reaction R00621 then R03316 or R01700. No gene is listed for this step.
Step 5: [Dihydrolipoyllysine-residue succinyltransferase] S-succinyldihydrolipoyllysine => Succinyl-CoA + Enzyme N6-(dihydrolipoyl)lysine. Reaction R02570. No gene is listed for this step.
Step 6: Enzyme N6-(dihydrolipoyl)lysine <=> Enzyme N6-(lipoyl)lysine. Reaction R07618 (phdD), as in step 4 of reaction sequence 31.
Step 7: Succinyl-CoA <=> Succinate. ATP + Succinate + CoA <=> ADP + Orthophosphate + Succinyl-CoA (R00405, EC 6.2.1.5). Catalysed by succinyl-CoA synthetase alpha subunit: sucD (sll1557); succinyl-CoA synthetase beta subunit: sucC (sll1023).
Step 8: Succinate <=> Fumarate. Quinone + Succinate <=> Hydroquinone + Fumarate (R02164, EC 1.3.5.1). Catalysed by succinate dehydrogenase flavoprotein subunit: frdA (slr1233); succinate dehydrogenase iron-sulfur subunit: sdhB (sll0823), sdhB (sll1625); succinate dehydrogenase cytochrome b subunit: hdrB (slr0201).
Step 9: Fumarate <=> (S)-Malate. (S)-Malate <=> Fumarate + H2O (R01082, EC 4.2.1.2). Catalysed by fumarate hydratase, class II: fumC (slr0018).
Step 10: (S)-Malate <=> Oxaloacetate. Reaction R00342 (citH), as in step 2 of reaction sequence 43.

Reaction sequence 46 (genes listed for only part of it):
Step 1: Uroporphyrinogen III <=> Precorrin 2. 2 S-Adenosyl-L-methionine + Uroporphyrinogen III <=> 2 S-Adenosyl-L-homocysteine + Precorrin 2 (R03194, EC 2.1.1.107). Catalysed by uroporphyrin-III C-methyltransferase: cysG (sll0378); uroporphyrinogen III methyltransferase / synthase: hemD.
Step 2: Precorrin 2 <=> Sirohydrochlorin. Reaction R03947. No gene is listed for this step.
Step 3: Sirohydrochlorin <=> Cobalt-sirohydrochlorin. Sirohydrochlorin + Cobalt ion <=> Cobalt-sirohydrochlorin + 2 H+ (R05807, EC 4.99.1.3). Catalysed by sirohydrochlorin cobaltochelatase: sll0037.
Step 4: Cobalt-sirohydrochlorin <=> Cobalt-factor III. Cobalt-sirohydrochlorin + S-Adenosyl-L-methionine <=> Cobalt-factor III + S-Adenosyl-L-homocysteine (R05808, EC 2.1.1.151). Catalysed by precorrin-2/cobalt-factor-2 C20-methyltransferase: cbiL (slr1879).
Step 5: Cobalt-factor III <=> Cobalt-precorrin 4. S-Adenosyl-L-methionine + Cobalt-factor III + Reduced acceptor <=> S-Adenosyl-L-homocysteine + Cobalt-precorrin 4 + Acceptor (R11580, EC 2.1.1.272). Catalysed by cobalt-precorrin 5A hydrolase / cobalt-factor III methyltransferase / precorrin-3B C17-methyltransferase: cbiH (slr0969).
Step 6: Cobalt-precorrin 4 <=> Cobalt-precorrin 5A. Cobalt-precorrin 4 + S-Adenosyl-L-methionine <=> Cobalt-precorrin 5A + S-Adenosyl-L-homocysteine (R05810, EC 2.1.1.271). Catalysed by precorrin-4/cobalt-precorrin-4 C11-methyltransferase: cbiF (slr0239).
Step 7: Cobalt-precorrin 5A <=> Cobalt-precorrin 5B. Cobalt-precorrin 5A + H2O <=> Cobalt-precorrin 5B + Acetaldehyde (R07772, EC 3.7.1.12). Catalysed by cobalt-precorrin 5A hydrolase / cobalt-factor III methyltransferase / precorrin-3B C17-methyltransferase: cbiH.
Step 8: Cobalt-precorrin 5B <=> Cobalt-precorrin 6. Cobalt-precorrin 5B + S-Adenosyl-L-methionine <=> Cobalt-precorrin 6 + S-Adenosyl-L-homocysteine (R07773, EC 2.1.1.195). Catalysed by cobalt-precorrin-5B (C1)-methyltransferase: cbiD (slr1538).
Step 9: Cobalt-precorrin 6 <=> Cobalt-dihydro-precorrin 6. Cobalt-precorrin 6 + NADH + H+ <=> Cobalt-dihydro-precorrin 6 + NAD+ (R05812, EC 1.3.1.106). Catalysed by precorrin-6A/cobalt-precorrin-6A reductase: slr0252.
Step 10: Cobalt-dihydro-precorrin 6 <=> Cobalt-precorrin 7. Cobalt-dihydro-precorrin 6 + S-Adenosyl-L-methionine <=> Cobalt-precorrin 7 + S-Adenosyl-L-homocysteine + CO2 (R07774, EC 2.1.1.196). Catalysed by precorrin-6B C5,15-methyltransferase / cobalt-precorrin-6B C5,C15-methyltransferase: cbiE (sll0099); cobalt-precorrin-6B (C15)-methyltransferase: cbiT (slr1368).
Step 11: Cobalt-precorrin 7 <=> Cobalt-precorrin 8. Cobalt-precorrin 7 + S-Adenosyl-L-methionine <=> Cobalt-precorrin 8 + S-Adenosyl-L-homocysteine (R07775, EC 2.1.1.289). Catalysed by precorrin-6B C5,15-methyltransferase / cobalt-precorrin-6B C5,C15-methyltransferase: cbiE.
Step 12: Cobalt-precorrin 8 <=> Cobyrinate (R05814, EC 5.4.99.60). Catalysed by precorrin-8X/cobalt-precorrin-8 methylmutase: merR (sll0794), cbiC (sll0916), slr1467.
Step 13: Cobyrinate <=> Cob(II)yrinate a,c diamide. Cobyrinate + 2 L-Glutamine + 2 ATP + 2 H2O <=> Cob(II)yrinate a,c diamide + 2 L-Glutamate + 2 ADP + 2 Orthophosphate (R05815, EC 6.3.5.11). Catalysed by cobyrinic acid a,c-diamide synthase: cbiA (sll1501).

Reaction sequence 47 (genes listed for only part of it):
Step 1: GTP <=> Formamidopyrimidine nucleoside triphosphate. Reaction R00428 (folE), as in step 1 of reaction sequence 13.
Step 2: Formamidopyrimidine nucleoside triphosphate <=> 2,5-Diaminopyrimidine nucleoside triphosphate. Reaction R05046 (folE), as in step 2 of reaction sequence 13.
Step 3: 2,5-Diaminopyrimidine nucleoside triphosphate <=> 2,5-Diamino-6-(5'-triphosphoryl-3',4'-trihydroxy-2'-oxopentyl)-amino-4-oxopyrimidine. Reaction R05048 (folE), as in step 3 of reaction sequence 13.
Step 4: 2,5-Diamino-6-(5'-triphosphoryl-3',4'-trihydroxy-2'-oxopentyl)-amino-4-oxopyrimidine <=> 7,8-Dihydroneopterin 3'-triphosphate. Reaction R04639 (folE), as in step 4 of reaction sequence 13.
Step 5: 7,8-Dihydroneopterin 3'-triphosphate <=> Dihydroneopterin phosphate. Reaction R04638. No gene is listed for this step.
Step 6: Dihydroneopterin phosphate <=> 7,8-Dihydroneopterin. Reaction R04621. No gene is listed for this step.
Step 7: 7,8-Dihydroneopterin <=> 6-(Hydroxymethyl)-7,8-dihydropterin. 7,8-Dihydroneopterin <=> Glycolaldehyde + 6-(Hydroxymethyl)-7,8-dihydropterin (R03504, EC 4.1.2.25). Catalysed by 7,8-dihydroneopterin aldolase/epimerase/oxygenase: slr1626.
Step 8: 6-(Hydroxymethyl)-7,8-dihydropterin <=> 6-Hydroxymethyl-7,8-dihydropterin diphosphate. ATP + 6-(Hydroxymethyl)-7,8-dihydropterin <=> AMP + 6-Hydroxymethyl-7,8-dihydropterin diphosphate (R03503, EC 2.7.6.3). Catalysed by 2-amino-4-hydroxy-6-hydroxymethyldihydropteridine diphosphokinase: folK (slr1093).
Step 9: From the product of step 7: 6-(Hydroxymethyl)-7,8-dihydropterin <=> Dihydropteroate. 6-(Hydroxymethyl)-7,8-dihydropterin + 4-Aminobenzoate <=> Dihydropteroate + H2O (R03066, EC 2.5.1.15). Catalysed by dihydropteroate synthase: folP (slr2026).
Step 10: From the product of step 8: 6-Hydroxymethyl-7,8-dihydropterin diphosphate <=> Dihydropteroate. 6-Hydroxymethyl-7,8-dihydropterin diphosphate + 4-Aminobenzoate <=> Diphosphate + Dihydropteroate (R03067, EC 2.5.1.15). Catalysed by dihydropteroate synthase: folP.
Step 11: Dihydropteroate <=> Dihydrofolate. ATP + Dihydropteroate + L-Glutamate <=> ADP + Orthophosphate + Dihydrofolate (R02237, EC 6.3.2.12, 6.3.2.17). Catalysed by dihydrofolate synthase / folylpolyglutamate synthase: folC (sll1612).
Step 12: Dihydrofolate <=> Tetrahydrofolate. Reaction R00936 or R00939. No gene is listed for this step.

Reaction sequence 48 (genes listed for only part of it):
Step 1: 5-Phospho-alpha-D-ribose 1-diphosphate <=> 1-(5-Phospho-D-ribosyl)-ATP. 1-(5-Phospho-D-ribosyl)-ATP + Diphosphate <=> ATP + 5-Phospho-alpha-D-ribose 1-diphosphate (R01071, EC 2.4.2.17). Catalysed by ATP phosphoribosyltransferase: hisG (sll0900); ATP phosphoribosyltransferase regulatory subunit: hisS (slr1560).
Step 2: 1-(5-Phospho-D-ribosyl)-ATP <=> Phosphoribosyl-AMP. 1-(5-Phospho-D-ribosyl)-ATP + H2O <=> Phosphoribosyl-AMP + Diphosphate (R04035, EC 3.6.1.31). Catalysed by phosphoribosyl-AMP cyclohydrolase / phosphoribosyl-ATP pyrophosphohydrolase: hisI (slr0608).
Step 3: Phosphoribosyl-AMP <=> 5-(5-Phospho-D-ribosylaminoformimino)-1-(5-phosphoribosyl)-imidazole-4-carboxamide. Phosphoribosyl-AMP + H2O <=> 5-(5-Phospho-D-ribosylaminoformimino)-1-(5-phosphoribosyl)-imidazole-4-carboxamide (R04037, EC 3.5.4.19). Catalysed by phosphoribosyl-AMP cyclohydrolase / phosphoribosyl-ATP pyrophosphohydrolase: hisI.
Step 4: 5-(5-Phospho-D-ribosylaminoformimino)-1-(5-phosphoribosyl)-imidazole-4-carboxamide <=> N-(5'-Phospho-D-1'-ribulosylformimino)-5-amino-1-(5''-phospho-D-ribosyl)-4-imidazolecarboxamide (R04640, EC 5.3.1.16). Catalysed by phosphoribosylformimino-5-aminoimidazole carboxamide ribotide isomerase: hisA (slr0652).
Step 5: N-(5'-Phospho-D-1'-ribulosylformimino)-5-amino-1-(5''-phospho-D-ribosyl)-4-imidazolecarboxamide <=> D-erythro-1-(Imidazol-4-yl)glycerol 3-phosphate. N-(5'-Phospho-D-1'-ribulosylformimino)-5-amino-1-(5''-phospho-D-ribosyl)-4-imidazolecarboxamide + L-Glutamine <=> D-erythro-1-(Imidazol-4-yl)glycerol 3-phosphate + 1-(5'-Phosphoribosyl)-5-amino-4-imidazolecarboxamide + L-Glutamate (R04558, EC 4.3.2.10). Catalysed by imidazole glycerol-phosphate synthase subunit HisF: hisF (sll1893); imidazole glycerol-phosphate synthase subunit HisH: hisH (slr0084).
Step 6: D-erythro-1-(Imidazol-4-yl)glycerol 3-phosphate <=> 3-(Imidazol-4-yl)-2-oxopropyl phosphate. D-erythro-1-(Imidazol-4-yl)glycerol 3-phosphate <=> 3-(Imidazol-4-yl)-2-oxopropyl phosphate + H2O (R03457, EC 4.2.1.19). Catalysed by imidazoleglycerol-phosphate dehydratase: hisB (slr0500).
Step 7: 3-(Imidazol-4-yl)-2-oxopropyl phosphate <=> L-Histidinol phosphate. L-Histidinol phosphate + 2-Oxoglutarate <=> 3-(Imidazol-4-yl)-2-oxopropyl phosphate + L-Glutamate (R03243, EC 2.6.1.9). Catalysed by histidinol-phosphate aminotransferase: hisC (sll1958).
Step 8: L-Histidinol phosphate <=> L-Histidinol. Reaction R03013. No gene is listed for this step.
Step 9: L-Histidinol <=> L-Histidinal. L-Histidinol + NAD+ <=> L-Histidinal + NADH + H+ (R03012, EC 1.1.1.23). Catalysed by histidinol dehydrogenase: hisD (slr0682), hisD (slr1848).
Step 10: L-Histidinal <=> L-Histidine. L-Histidinal + H2O + NAD+ <=> L-Histidine + NADH + H+ (R01163, EC 1.1.1.23). Catalysed by histidinol dehydrogenase: hisD.

Reaction sequence 49 (genes listed for only part of it):
Step 1: Cob(II)yrinate a,c diamide <=> Adenosyl cobyrinate a,c diamide. 2 ATP + 2 Cob(II)yrinate a,c diamide + [Reduced NADPH---hemoprotein reductase] <=> 2 Triphosphate + 2 Adenosyl cobyrinate a,c diamide + [Oxidized NADPH---hemoprotein reductase] (R12184, EC 2.5.1.17). Catalysed by cob(I)alamin adenosyltransferase: cobA (slr0260).
Step 2: Adenosyl cobyrinate a,c diamide <=> Adenosyl cobyrinate hexaamide. Adenosyl cobyrinate a,c diamide + 4 L-Glutamine + 4 ATP + 4 H2O <=> Adenosyl cobyrinate hexaamide + 4 L-Glutamate + 4 Orthophosphate + 4 ADP (R05225, EC 6.3.5.10). Catalysed by adenosylcobyric acid synthase: cbiP (slr0618).
Step 3: Adenosyl cobyrinate hexaamide <=> Adenosyl cobinamide. ATP + Adenosyl cobyrinate hexaamide + (R)-1-Aminopropan-2-ol <=> ADP + Orthophosphate + Adenosyl cobinamide (R07302, EC 6.3.1.10). Catalysed by adenosylcobinamide-phosphate synthase: cbiB (slr1925).
Step 4: Adenosyl cobinamide <=> Adenosyl cobinamide phosphate. Adenosyl cobinamide + ATP <=> Adenosyl cobinamide phosphate + ADP (R05221, EC 2.7.1.156). Catalysed by adenosylcobinamide kinase / adenosylcobinamide-phosphate guanylyltransferase: cobU (slr0216). Alternatively: Adenosyl cobinamide + GTP <=> Adenosyl cobinamide phosphate + GDP (R06558, EC 2.7.1.156). Catalysed by adenosylcobinamide kinase / adenosylcobinamide-phosphate guanylyltransferase: cobU.
Alternative to steps 3-4: Adenosyl cobyrinate hexaamide <=> Adenosyl cobinamide phosphate. Adenosyl cobyrinate hexaamide + D-1-Aminopropan-2-ol O-phosphate + ATP <=> Adenosyl cobinamide phosphate + ADP + Orthophosphate (R06529, EC 6.3.1.10). Catalysed by adenosylcobinamide-phosphate synthase: cbiB.
Step 5: Adenosyl cobinamide phosphate <=> Adenosine-GDP-cobinamide. Adenosyl cobinamide phosphate + GTP <=> Adenosine-GDP-cobinamide + Diphosphate (R05222, EC 2.7.7.62). Catalysed by adenosylcobinamide kinase / adenosylcobinamide-phosphate guanylyltransferase: cobU.
Step 6: New starting compound: Dimethylbenzimidazole <=> N1-(5-Phospho-alpha-D-ribosyl)-5,6-dimethylbenzimidazole. Reaction R04148. No gene is listed for this step.
Step 7: N1-(5-Phospho-alpha-D-ribosyl)-5,6-dimethylbenzimidazole <=> alpha-Ribazole. N1-(5-Phospho-alpha-D-ribosyl)-5,6-dimethylbenzimidazole + H2O <=> alpha-Ribazole + Orthophosphate (R04594, EC 3.1.3.73). Catalysed by alpha-ribazole phosphatase: slr1748.
Step 8: Adenosine-GDP-cobinamide + alpha-Ribazole <=> Cobamide coenzyme. Cobamide coenzyme + GMP <=> Adenosine-GDP-cobinamide + alpha-Ribazole (R05223, EC 2.7.8.26). Catalysed by adenosylcobinamide-GDP ribazoletransferase: slr0636.

Reaction sequence 50 (genes listed for only part of it):
Step 1: Chorismate <=> Isochorismate (R01717, EC 5.4.4.2). Catalysed by menaquinone-specific isochorismate synthase: entC (slr0817).
Step 2: Isochorismate <=> 2-Succinyl-5-enolpyruvyl-6-hydroxy-3-cyclohexene-1-carboxylate. Isochorismate + 2-Oxoglutarate <=> 2-Succinyl-5-enolpyruvyl-6-hydroxy-3-cyclohexene-1-carboxylate + CO2 (R08165, EC 2.2.1.9). Catalysed by 2-succinyl-5-enolpyruvyl-6-hydroxy-3-cyclohexene-1-carboxylate synthase: menD (sll0603).
Step 3: 2-Succinyl-5-enolpyruvyl-6-hydroxy-3-cyclohexene-1-carboxylate <=> (1R,6R)-6-Hydroxy-2-succinylcyclohexa-2,4-diene-1-carboxylate. Reaction R08166. No gene is listed for this step.
Step 4: (1R,6R)-6-Hydroxy-2-succinylcyclohexa-2,4-diene-1-carboxylate <=> 2-Succinylbenzoate. 2-Succinylbenzoate + H2O <=> (1R,6R)-6-Hydroxy-2-succinylcyclohexa-2,4-diene-1-carboxylate (R04031, EC 4.2.1.113). Catalysed by o-succinylbenzoate synthase: sll0409.
Step 5: 2-Succinylbenzoate <=> 2-Succinylbenzoyl-CoA. ATP + 2-Succinylbenzoate + CoA <=> AMP + Diphosphate + 2-Succinylbenzoyl-CoA (R04030, EC 6.2.1.26). Catalysed by o-succinylbenzoate---CoA ligase: menE (slr0492).
Step 6: 2-Succinylbenzoyl-CoA <=> 1,4-Dihydroxy-2-naphthoyl-CoA. 2-Succinylbenzoyl-CoA <=> 1,4-Dihydroxy-2-naphthoyl-CoA + H2O (R07263, EC 4.1.3.36). Catalysed by naphthoate synthase: menB (sll1127).
Step 7: 1,4-Dihydroxy-2-naphthoyl-CoA <=> 1,4-Dihydroxy-2-naphthoate. 1,4-Dihydroxy-2-naphthoyl-CoA + H2O <=> 1,4-Dihydroxy-2-naphthoate + CoA (R07262, EC 3.1.2.28). Catalysed by 1,4-dihydroxy-2-naphthoyl-CoA hydrolase: slr0204.
Step 8: 1,4-Dihydroxy-2-naphthoate <=> 2-Carboxy-1,4-naphthoquinone. Reaction R12254. No gene is listed for this step.
Step 9: 2-Carboxy-1,4-naphthoquinone + Phytyl diphosphate <=> 2-Phytyl-1,4-naphthoquinone. Phytyl diphosphate + 2-Carboxy-1,4-naphthoquinone <=> 2-Phytyl-1,4-naphthoquinone + Diphosphate + CO2 (R12255, EC 2.5.1.130). Catalysed by 2-carboxy-1,4-naphthoquinone phytyltransferase: menA (slr1518).
Step 10: 2-Phytyl-1,4-naphthoquinone <=> Demethylphylloquinol. 2-Phytyl-1,4-naphthoquinone + NADPH + H+ <=> Demethylphylloquinol + NADP+ (R11061, EC 1.6.5.12). Catalysed by demethylphylloquinone reductase: ndh (slr1743).
Step 11: Demethylphylloquinol <=> Phylloquinol. Demethylphylloquinol + S-Adenosyl-L-methionine <=> Phylloquinol + S-Adenosyl-L-homocysteine (R04994, EC 2.1.1.329). Catalysed by demethylphylloquinol methyltransferase: gerCb (sll1653).

Reaction sequence 51 (genes listed for only part of it):
Step 1: Uroporphyrinogen III <=> Precorrin 2. Reaction R03194 (cysG, hemD), as in step 1 of reaction sequence 46.
Step 2: Precorrin 2 <=> Precorrin 3A. S-Adenosyl-L-methionine + Precorrin 2 <=> S-Adenosyl-L-homocysteine + Precorrin 3A + H+ (R03948, EC 2.1.1.130). Catalysed by precorrin-2/cobalt-factor-2 C20-methyltransferase: cbiL.
Step 3: Precorrin 3A <=> Precorrin 3B. Reaction R05217. No gene is listed for this step.
Step 4: Precorrin 3B <=> Precorrin 4. S-Adenosyl-L-methionine + Precorrin 3B <=> S-Adenosyl-L-homocysteine + Precorrin 4 (R05180, EC 2.1.1.131). Catalysed by cobalt-precorrin 5A hydrolase / cobalt-factor III methyltransferase / precorrin-3B C17-methyltransferase: cbiH.
Step 5: Precorrin 4 <=> Precorrin 5. S-Adenosyl-L-methionine + Precorrin 4 <=> S-Adenosyl-L-homocysteine + Precorrin 5 (R05181, EC 2.1.1.133). Catalysed by precorrin-4/cobalt-precorrin-4 C11-methyltransferase: cbiF.
Step 6: Precorrin 5 <=> Precorrin 6X. Reaction R05219. No gene is listed for this step.
Step 7: Precorrin 6X <=> Precorrin 6Y. Precorrin 6Y + NADP+ <=> Precorrin 6X + NADPH + H+ (R05150, EC 1.3.1.54). Catalysed by precorrin-6A/cobalt-precorrin-6A reductase: slr0252.
Step 8: Precorrin 6Y <=> Precorrin 8X. 2 S-Adenosyl-L-methionine + Precorrin 6Y <=> 2 S-Adenosyl-L-homocysteine + Precorrin 8X + CO2 (R05149, EC 2.1.1.132). Catalysed by precorrin-6B C5,15-methyltransferase / cobalt-precorrin-6B C5,C15-methyltransferase: cbiE.
Step 9: Precorrin 8X <=> Hydrogenobyrinate (R05177, EC 5.4.99.61). Catalysed by precorrin-8X/cobalt-precorrin-8 methylmutase: merR, cbiC, slr1467.
Step 10: Hydrogenobyrinate <=> Hydrogenobyrinate a,c diamide. Hydrogenobyrinate + 2 L-Glutamine + 2 ATP + 2 H2O <=> Hydrogenobyrinate a,c diamide + 2 Orthophosphate + 2 L-Glutamate + 2 ADP (R05224, EC 6.3.5.9). Catalysed by cobyrinic acid a,c-diamide synthase: cbiA.
Step 11: Hydrogenobyrinate a,c diamide <=> Cob(II)yrinate a,c diamide. Hydrogenobyrinate a,c diamide + Cobalt ion + ATP + H2O <=> Cob(II)yrinate a,c diamide + Orthophosphate + ADP + H+ (R05227, EC 6.6.1.2). Catalysed by cobaltochelatase CobN: cobN (sll1890), cobN (slr1211).

Reaction sequence 52 (genes listed for only part of it):
Step 1: GTP <=> 2,5-Diamino-6-(5-phospho-D-ribosylamino)pyrimidin-4(3H)-one. GTP + 4 H2O <=> Formate + 2,5-Diamino-6-(5-phospho-D-ribosylamino)pyrimidin-4(3H)-one + 2 Orthophosphate (R00425, EC 3.5.4.25). Catalysed by 3,4-dihydroxy 2-butanone 4-phosphate synthase / GTP cyclohydrolase II: ribA (sll1894).
Step 2: 2,5-Diamino-6-(5-phospho-D-ribosylamino)pyrimidin-4(3H)-one <=> 5-Amino-6-(5'-phosphoribosylamino)uracil. 2,5-Diamino-6-(5-phospho-D-ribosylamino)pyrimidin-4(3H)-one + H2O <=> 5-Amino-6-(5'-phosphoribosylamino)uracil + Ammonia (R03459, EC 3.5.4.26). Catalysed by diaminohydroxyphosphoribosylaminopyrimidine deaminase / 5-amino-6-(5-phosphoribosylamino)uracil reductase: ribG (slr0066).
Step 3: 5-Amino-6-(5'-phosphoribosylamino)uracil <=> 5-Amino-6-(5'-phospho-D-ribitylamino)uracil. 5-Amino-6-(5'-phospho-D-ribitylamino)uracil + NADP+ <=> 5-Amino-6-(5'-phosphoribosylamino)uracil + NADPH + H+ (R03458, EC 1.1.1.193). Catalysed by diaminohydroxyphosphoribosylaminopyrimidine deaminase / 5-amino-6-(5-phosphoribosylamino)uracil reductase: ribG.
Step 4: 5-Amino-6-(5'-phospho-D-ribitylamino)uracil <=> 5-Amino-6-(1-D-ribitylamino)uracil. Reaction R07280. No gene is listed for this step.
Step 5: New starting compound: D-Ribulose 5-phosphate <=> L-3,4-Dihydroxybutan-2-one 4-phosphate. D-Ribulose 5-phosphate <=> L-3,4-Dihydroxybutan-2-one 4-phosphate + Formate (R07281, EC 4.1.99.12). Catalysed by 3,4-dihydroxy 2-butanone 4-phosphate synthase / GTP cyclohydrolase II: ribA.
Step 6: 5-Amino-6-(1-D-ribitylamino)uracil + L-3,4-Dihydroxybutan-2-one 4-phosphate <=> 6,7-Dimethyl-8-(D-ribityl)lumazine. 5-Amino-6-(1-D-ribitylamino)uracil + L-3,4-Dihydroxybutan-2-one 4-phosphate <=> 6,7-Dimethyl-8-(D-ribityl)lumazine + 2 H2O + Orthophosphate (R04457, EC 2.5.1.78). Catalysed by 6,7-dimethyl-8-ribityllumazine synthase: ribH (sll1282).
Step 7: 6,7-Dimethyl-8-(D-ribityl)lumazine <=> Riboflavin. 2 6,7-Dimethyl-8-(D-ribityl)lumazine <=> Riboflavin + 5-Amino-6-(1-D-ribitylamino)uracil (R00066, EC 2.5.1.9). Catalysed by riboflavin synthase: ribC (sll0300).
Step 8: Riboflavin <=> FMN. ATP + Riboflavin <=> ADP + FMN (R00549, EC 2.7.1.26). Catalysed by riboflavin kinase / FMN adenylyltransferase: slr1882.
Step 9: FMN <=> FAD. ATP + FMN <=> Diphosphate + FAD (R00161, EC 2.7.7.2). Catalysed by riboflavin kinase / FMN adenylyltransferase: slr1882.

Reaction sequence 53 (genes listed for only part of it):
Step 1: Malonyl-[acyl-carrier protein] <=> Malonyl-[acp] methyl ester. Reaction R09543. No gene is listed for this step.
Step 2: Malonyl-[acp] methyl ester <=> 3-Ketoglutaryl-[acp] methyl ester. Malonyl-[acp] methyl ester + Malonyl-[acyl-carrier protein] <=> 3-Ketoglutaryl-[acp] methyl ester + CO2 + Acyl-carrier protein (R10115, EC 2.3.1.179). Catalysed by 3-oxoacyl-[acyl-carrier-protein] synthase II: fabF.
Step 3: 3-Ketoglutaryl-[acp] methyl ester <=> 3-Hydroxyglutaryl-[acp] methyl ester. 3-Ketoglutaryl-[acp] methyl ester + NADPH + H+ <=> 3-Hydroxyglutaryl-[acp] methyl ester + NADP+ (R10116, EC 1.1.1.100). Catalysed by 3-oxoacyl-[acyl-carrier protein] reductase: sll5079, fabG.
Step 4: 3-Hydroxyglutaryl-[acp] methyl ester <=> Enoylglutaryl-[acp] methyl ester. 3-Hydroxyglutaryl-[acp] methyl ester <=> Enoylglutaryl-[acp] methyl ester + H2O (R10117, EC 4.2.1.59). Catalysed by 3-hydroxyacyl-[acyl-carrier-protein] dehydratase: fabZ.
Step 5: Enoylglutaryl-[acp] methyl ester <=> Glutaryl-[acp] methyl ester. Enoylglutaryl-[acp] methyl ester + NADPH + H+ <=> Glutaryl-[acp] methyl ester + NADP+ (R10118, EC 1.3.1.10). Catalysed by enoyl-[acyl-carrier protein] reductase I: envM.
Step 6: Glutaryl-[acp] methyl ester <=> 3-Ketopimeloyl-[acp] methyl ester. Glutaryl-[acp] methyl ester + Malonyl-[acyl-carrier protein] <=> 3-Ketopimeloyl-[acp] methyl ester + CO2 + Acyl-carrier protein (R10119, EC 2.3.1.179). Catalysed by 3-oxoacyl-[acyl-carrier-protein] synthase II: fabF.
Step 7: 3-Ketopimeloyl-[acp] methyl ester <=> 3-Hydroxypimeloyl-[acp] methyl ester. 3-Ketopimeloyl-[acp] methyl ester + NADPH + H+ <=> 3-Hydroxypimeloyl-[acp] methyl ester + NADP+ (R10120, EC 1.1.1.100). Catalysed by 3-oxoacyl-[acyl-carrier protein] reductase: sll5079, fabG.
Step 8: 3-Hydroxypimeloyl-[acp] methyl ester <=> Enoylpimeloyl-[acp] methyl ester. 3-Hydroxypimeloyl-[acp] methyl ester <=> Enoylpimeloyl-[acp] methyl ester + H2O (R10121, EC 4.2.1.59). Catalysed by 3-hydroxyacyl-[acyl-carrier-protein] dehydratase: fabZ.
Step 9: Enoylpimeloyl-[acp] methyl ester <=> Pimeloyl-[acyl-carrier protein] methyl ester. Enoylpimeloyl-[acp] methyl ester + NADPH + H+ <=> Pimeloyl-[acyl-carrier protein] methyl ester + NADP+ (R10122, EC 1.3.1.10). Catalysed by enoyl-[acyl-carrier protein] reductase I: envM.
Step 10: Pimeloyl-[acyl-carrier protein] methyl ester <=> Pimeloyl-[acyl-carrier protein]. Reaction R09725. No gene is listed for this step.

Reaction sequence 54:
Step 1: L-Glutamine <=> Carbamoyl phosphate. Reaction R00575 (carB, slr1616, carA), as in step 2 of reaction sequence 18.
Step 2: Carbamoyl phosphate <=> N-Carbamoyl-L-aspartate. Carbamoyl phosphate + L-Aspartate <=> Orthophosphate + N-Carbamoyl-L-aspartate (R01397, EC 2.1.3.2). Catalysed by aspartate carbamoyltransferase catalytic subunit: pyrB (slr1476).
Step 3: N-Carbamoyl-L-aspartate <=> (S)-Dihydroorotate. (S)-Dihydroorotate + H2O <=> N-Carbamoyl-L-aspartate (R01993, EC 3.5.2.3). Catalysed by dihydroorotase: pyrC (sll1018), pyrC (slr0406).
Step 4: (S)-Dihydroorotate <=> Orotate. (S)-Dihydroorotate + Fumarate <=> Orotate + Succinate (R01867, EC 1.3.98.1). Catalysed by dihydroorotate dehydrogenase (fumarate): sll0744. Alternatively: (S)-Dihydroorotate + Quinone <=> Orotate + Hydroquinone (R01868, EC 1.3.5.2). Catalysed by dihydroorotate dehydrogenase: pyrD (slr1418).
Step 5: Orotate + 5-Phospho-alpha-D-ribose 1-diphosphate <=> Orotidine 5'-phosphate. Orotidine 5'-phosphate + Diphosphate <=> Orotate + 5-Phospho-alpha-D-ribose 1-diphosphate (R01870, EC 2.4.2.10). Catalysed by orotate phosphoribosyltransferase: umpS (slr0185).
Step 6: Orotidine 5'-phosphate <=> UMP. Orotidine 5'-phosphate <=> UMP + CO2 (R00965, EC 4.1.1.23). Catalysed by orotidine-5'-phosphate decarboxylase: pyrF (sll0838).

Reaction sequence 55 (genes listed for only part of it):
Step 1: Phosphoenolpyruvate + D-Erythrose 4-phosphate <=> 2-Dehydro-3-deoxy-D-arabino-heptonate 7-phosphate. Phosphoenolpyruvate + D-Erythrose 4-phosphate + H2O <=> 2-Dehydro-3-deoxy-D-arabino-heptonate 7-phosphate + Orthophosphate (R01826, EC 2.5.1.54). Catalysed by 3-deoxy-7-phosphoheptulonate synthase: ccmA (sll0934).
Step 2: 2-Dehydro-3-deoxy-D-arabino-heptonate 7-phosphate <=> 3-Dehydroquinate. 2-Dehydro-3-deoxy-D-arabino-heptonate 7-phosphate <=> 3-Dehydroquinate + Orthophosphate (R03083, EC 4.2.3.4). Catalysed by 3-dehydroquinate synthase: aroB (slr2130).
Step 3: 3-Dehydroquinate <=> 3-Dehydroshikimate. 3-Dehydroquinate <=> 3-Dehydroshikimate + H2O (R03084, EC 4.2.1.10). Catalysed by 3-dehydroquinate dehydratase II: aroQ (sll1112).
Step 4: 3-Dehydroshikimate <=> Shikimate. Reaction R02413. No gene is listed for this step.
Step 5: Shikimate <=> Shikimate 3-phosphate. ATP + Shikimate <=> ADP + Shikimate 3-phosphate (R02412, EC 2.7.1.71). Catalysed by shikimate kinase: aroK (sll1669).
Step 6: Shikimate 3-phosphate <=> 5-O-(1-Carboxyvinyl)-3-phosphoshikimate. Phosphoenolpyruvate + Shikimate 3-phosphate <=> Orthophosphate + 5-O-(1-Carboxyvinyl)-3-phosphoshikimate (R03460, EC 2.5.1.19). Catalysed by 3-phosphoshikimate 1-carboxyvinyltransferase: aroA (slr0444).
Step 7: 5-O-(1-Carboxyvinyl)-3-phosphoshikimate <=> Chorismate. 5-O-(1-Carboxyvinyl)-3-phosphoshikimate <=> Chorismate + Orthophosphate (R01714, EC 4.2.3.5). Catalysed by chorismate synthase: aroC (sll1747).

Reaction sequence 56 (genes listed for only part of it):
Step 1: UDP <=> dUDP. Reaction R02018 (nrdA, slr0591), as in step 7 of reaction sequence 12.
Step 2: dUDP <=> dUTP. Reaction R02331 (ndkR), as in step 8 of reaction sequence 12.
Step 3: dUTP <=> dUMP. Reaction R02100. No gene is listed for this step.
Step 4: dUMP <=> dTMP. 5,10-Methylenetetrahydrofolate + dUMP + NADPH + H+ <=> Tetrahydrofolate + dTMP + NADP+ (R06613, EC 2.1.1.148). Catalysed by thymidylate synthase (FAD): sll1635.
Step 5: dTMP <=> dTDP. ATP + dTMP <=> ADP + dTDP (R02094, EC 2.7.4.9). Catalysed by dTMP kinase: slr0379.
Step 6: dTDP <=> dTTP. ATP + dTDP <=> ADP + dTTP (R02093, EC 2.7.4.6). Catalysed by nucleoside-diphosphate kinase: ndkR.

Reaction sequence 57 (genes listed for only part of it):
Step 1: Oxaloacetate + Propanoyl-CoA <=> 2-Methylcitrate. 2-Methylcitrate + CoA <=> Propanoyl-CoA + Oxaloacetate + H2O (R00931, EC 2.3.3.5). Catalysed by 2-methylcitrate synthase: gltA.
Step 2: 2-Methylcitrate <=> 2-Methyl-trans-aconitate. Reaction R11263. No gene is listed for this step.
Step 3: 2-Methyl-trans-aconitate <=> (Z)-But-2-ene-1,2,3-tricarboxylate. Reaction R11264. No gene is listed for this step.
Step 4: (Z)-But-2-ene-1,2,3-tricarboxylate <=> (2S,3R)-3-Hydroxybutane-1,2,3-tricarboxylate. (2S,3R)-3-Hydroxybutane-1,2,3-tricarboxylate <=> (Z)-But-2-ene-1,2,3-tricarboxylate + H2O (R04425, EC 4.2.1.99). Catalysed by aconitate hydratase 2 / 2-methylisocitrate dehydratase: slr0665.
Step 5: (2S,3R)-3-Hydroxybutane-1,2,3-tricarboxylate <=> Succinate. Reaction R00409. No gene is listed for this step.
Step 6: Succinate <=> Fumarate. Reaction R02164 (frdA, sdhB, hdrB), as in step 8 of reaction sequence 45.
Step 7: Fumarate <=> (S)-Malate. Reaction R01082 (fumC), as in step 9 of reaction sequence 45.

Name of this pathway: Metabolic pathways - Synechocystis sp. PCC 6803
KEGG pathway syn01100
